A KEGG organism pathway
Organism: Halomonas sp. A40-4 (Prokaryotes > Bacteria > other Gammaproteobacteria > Halomonas)
Derived from the reference map by orthology, which does not show that the pathway is active here.
Only part of this genome's gene assignments is listed here. (part 1 of 2)

[Reaction sequence 1 (genes listed for only part of it)]
1. Pyruvate <=> (S)-2-Acetolactate. (S)-2-Acetolactate + CO2 <=> 2 Pyruvate (R00226, EC 2.2.1.6). Catalysed by acetolactate synthase I/III small subunit: ilvN (IT895_15735).
2. (S)-2-Acetolactate <=> 3-Hydroxy-3-methyl-2-oxobutanoic acid (R05071, EC 1.1.1.86). Catalysed by ketol-acid reductoisomerase: ilvC (IT895_15725).
3. 3-Hydroxy-3-methyl-2-oxobutanoic acid <=> (R)-2,3-Dihydroxy-3-methylbutanoate. (R)-2,3-Dihydroxy-3-methylbutanoate + NADP+ <=> 3-Hydroxy-3-methyl-2-oxobutanoic acid + NADPH + H+ (R04440, EC 1.1.1.86). Catalysed by ketol-acid reductoisomerase: ilvC.
Alternative to steps 2-3: (S)-2-Acetolactate => (R)-2,3-Dihydroxy-3-methylbutanoate. (R)-2,3-Dihydroxy-3-methylbutanoate + NADP+ <=> (S)-2-Acetolactate + NADPH + H+ (R04439, EC 1.1.1.86). Catalysed by ketol-acid reductoisomerase: ilvC.
4. (R)-2,3-Dihydroxy-3-methylbutanoate <=> 3-Methyl-2-oxobutanoic acid. (R)-2,3-Dihydroxy-3-methylbutanoate <=> 3-Methyl-2-oxobutanoic acid + H2O (R04441, EC 4.2.1.9). Catalysed by dihydroxy-acid dehydratase: ilvD (IT895_04905).
5. 3-Methyl-2-oxobutanoic acid <=> L-Valine. Reaction R01214.
6. New starting compound: 2-Oxobutanoate <=> (S)-2-Aceto-2-hydroxybutanoate. Pyruvate + 2-Oxobutanoate <=> (S)-2-Aceto-2-hydroxybutanoate + CO2 (R08648, EC 2.2.1.6). Catalysed by acetolactate synthase I/III small subunit: ilvN.
7. (S)-2-Aceto-2-hydroxybutanoate <=> (R)-3-Hydroxy-3-methyl-2-oxopentanoate (R05069, EC 1.1.1.86). Catalysed by ketol-acid reductoisomerase: ilvC.
8. (R)-3-Hydroxy-3-methyl-2-oxopentanoate <=> (R)-2,3-Dihydroxy-3-methylpentanoate. (R)-2,3-Dihydroxy-3-methylpentanoate + NADP+ <=> (R)-3-Hydroxy-3-methyl-2-oxopentanoate + NADPH + H+ (R05068, EC 1.1.1.86). Catalysed by ketol-acid reductoisomerase: ilvC.
9. (R)-2,3-Dihydroxy-3-methylpentanoate <=> (S)-3-Methyl-2-oxopentanoic acid. (R)-2,3-Dihydroxy-3-methylpentanoate <=> (S)-3-Methyl-2-oxopentanoic acid + H2O (R05070, EC 4.2.1.9). Catalysed by dihydroxy-acid dehydratase: ilvD.
10. (S)-3-Methyl-2-oxopentanoic acid <=> L-Isoleucine. Reaction R02199.

[Reaction sequence 2 (genes listed for only part of it)]
1. 5-Phospho-alpha-D-ribose 1-diphosphate <=> 1-(5-Phospho-D-ribosyl)-ATP. Reaction R01071.
2. 1-(5-Phospho-D-ribosyl)-ATP <=> Phosphoribosyl-AMP. 1-(5-Phospho-D-ribosyl)-ATP + H2O <=> Phosphoribosyl-AMP + Diphosphate (R04035, EC 3.6.1.31). Catalysed by phosphoribosyl-ATP pyrophosphohydrolase: IT895_15455.
3. Phosphoribosyl-AMP <=> 5-(5-Phospho-D-ribosylaminoformimino)-1-(5-phosphoribosyl)-imidazole-4-carboxamide. Phosphoribosyl-AMP + H2O <=> 5-(5-Phospho-D-ribosylaminoformimino)-1-(5-phosphoribosyl)-imidazole-4-carboxamide (R04037, EC 3.5.4.19). Catalysed by phosphoribosyl-AMP cyclohydrolase: hisI (IT895_09115).
4. 5-(5-Phospho-D-ribosylaminoformimino)-1-(5-phosphoribosyl)-imidazole-4-carboxamide <=> N-(5'-Phospho-D-1'-ribulosylformimino)-5-amino-1-(5''-phospho-D-ribosyl)-4-imidazolecarboxamide (R04640, EC 5.3.1.16). Catalysed by phosphoribosylformimino-5-aminoimidazole carboxamide ribotide isomerase: hisA (IT895_01890).
5. N-(5'-Phospho-D-1'-ribulosylformimino)-5-amino-1-(5''-phospho-D-ribosyl)-4-imidazolecarboxamide <=> D-erythro-1-(Imidazol-4-yl)glycerol 3-phosphate. N-(5'-Phospho-D-1'-ribulosylformimino)-5-amino-1-(5''-phospho-D-ribosyl)-4-imidazolecarboxamide + L-Glutamine <=> D-erythro-1-(Imidazol-4-yl)glycerol 3-phosphate + 1-(5'-Phosphoribosyl)-5-amino-4-imidazolecarboxamide + L-Glutamate (R04558, EC 4.3.2.10). Catalysed by imidazole glycerol-phosphate synthase subunit HisF: hisF (IT895_01885); imidazole glycerol-phosphate synthase subunit HisH: hisH (IT895_01895).
6. D-erythro-1-(Imidazol-4-yl)glycerol 3-phosphate <=> 3-(Imidazol-4-yl)-2-oxopropyl phosphate. Reaction R03457.
7. 3-(Imidazol-4-yl)-2-oxopropyl phosphate <=> L-Histidinol phosphate. L-Histidinol phosphate + 2-Oxoglutarate <=> 3-(Imidazol-4-yl)-2-oxopropyl phosphate + L-Glutamate (R03243, EC 2.6.1.9). Catalysed by histidinol-phosphate aminotransferase: IT895_01850.
8. L-Histidinol phosphate <=> L-Histidinol. Reaction R03013.
9. L-Histidinol <=> L-Histidinal. L-Histidinol + NAD+ <=> L-Histidinal + NADH + H+ (R03012, EC 1.1.1.23). Catalysed by histidinol dehydrogenase: hisD (IT895_11025).
10. L-Histidinal <=> L-Histidine. L-Histidinal + H2O + NAD+ <=> L-Histidine + NADH + H+ (R01163, EC 1.1.1.23). Catalysed by histidinol dehydrogenase: hisD.

[Reaction sequence 3 (genes listed for only part of it)]
1. D-Glyceraldehyde 3-phosphate + Pyruvate <=> 1-Deoxy-D-xylulose 5-phosphate. Pyruvate + D-Glyceraldehyde 3-phosphate <=> 1-Deoxy-D-xylulose 5-phosphate + CO2 (R05636, EC 2.2.1.7). Catalysed by 1-deoxy-D-xylulose-5-phosphate synthase: dxs (IT895_17795).
2. 1-Deoxy-D-xylulose 5-phosphate <=> 2-C-Methyl-D-erythritol 4-phosphate. Reaction R05688.
3. 2-C-Methyl-D-erythritol 4-phosphate <=> 4-(Cytidine 5'-diphospho)-2-C-methyl-D-erythritol. Reaction R05633.
4. 4-(Cytidine 5'-diphospho)-2-C-methyl-D-erythritol <=> 2-Phospho-4-(cytidine 5'-diphospho)-2-C-methyl-D-erythritol. 4-(Cytidine 5'-diphospho)-2-C-methyl-D-erythritol + ATP <=> 2-Phospho-4-(cytidine 5'-diphospho)-2-C-methyl-D-erythritol + ADP (R05634, EC 2.7.1.148). Catalysed by 4-diphosphocytidyl-2-C-methyl-D-erythritol kinase: ispE (IT895_06375).
5. 2-Phospho-4-(cytidine 5'-diphospho)-2-C-methyl-D-erythritol <=> 2-C-Methyl-D-erythritol 2,4-cyclodiphosphate. 2-Phospho-4-(cytidine 5'-diphospho)-2-C-methyl-D-erythritol <=> 2-C-Methyl-D-erythritol 2,4-cyclodiphosphate + CMP (R05637, EC 4.6.1.12). Catalysed by 2-C-methyl-D-erythritol 2,4-cyclodiphosphate synthase: ispF (IT895_14585).
6. 2-C-Methyl-D-erythritol 2,4-cyclodiphosphate <=> 1-Hydroxy-2-methyl-2-butenyl 4-diphosphate. 2-C-Methyl-D-erythritol 2,4-cyclodiphosphate + 2 Reduced ferredoxin <=> 1-Hydroxy-2-methyl-2-butenyl 4-diphosphate + H2O + 2 Oxidized ferredoxin (R08689, EC 1.17.7.1). Catalysed by (E)-4-hydroxy-3-methylbut-2-enyl-diphosphate synthase: ispG (IT895_03005). Alternatively: 1-Hydroxy-2-methyl-2-butenyl 4-diphosphate + H2O + Oxidized flavodoxin <=> 2-C-Methyl-D-erythritol 2,4-cyclodiphosphate + Reduced flavodoxin (R10859, EC 1.17.7.3). Catalysed by (E)-4-hydroxy-3-methylbut-2-enyl-diphosphate synthase: ispG.
7. 1-Hydroxy-2-methyl-2-butenyl 4-diphosphate <=> Isopentenyl diphosphate. 1-Hydroxy-2-methyl-2-butenyl 4-diphosphate + 2 Reduced ferredoxin + 2 H+ <=> Isopentenyl diphosphate + 2 Oxidized ferredoxin + H2O (R05884, EC 1.17.7.4). Catalysed by 4-hydroxy-3-methylbut-2-en-1-yl diphosphate reductase: ispH (IT895_15905).
8. Isopentenyl diphosphate <=> Dimethylallyl diphosphate (R01123, EC 5.3.3.2). Catalysed by isopentenyl-diphosphate Delta-isomerase: IT895_03895.

[Reaction sequence 4 (genes listed for only part of it)]
1. Phosphoenolpyruvate + D-Erythrose 4-phosphate <=> 2-Dehydro-3-deoxy-D-arabino-heptonate 7-phosphate. Phosphoenolpyruvate + D-Erythrose 4-phosphate + H2O <=> 2-Dehydro-3-deoxy-D-arabino-heptonate 7-phosphate + Orthophosphate (R01826, EC 2.5.1.54). Catalysed by 3-deoxy-7-phosphoheptulonate synthase: IT895_10585.
2. 2-Dehydro-3-deoxy-D-arabino-heptonate 7-phosphate <=> 3-Dehydroquinate. 2-Dehydro-3-deoxy-D-arabino-heptonate 7-phosphate <=> 3-Dehydroquinate + Orthophosphate (R03083, EC 4.2.3.4). Catalysed by 3-dehydroquinate synthase: aroB (IT895_03385).
3. 3-Dehydroquinate <=> 3-Dehydroshikimate. 3-Dehydroquinate <=> 3-Dehydroshikimate + H2O (R03084, EC 4.2.1.10). Catalysed by 3-dehydroquinate dehydratase II: aroQ (IT895_18505).
4. 3-Dehydroshikimate <=> Shikimate. Shikimate + NADP+ <=> 3-Dehydroshikimate + NADPH + H+ (R02413, EC 1.1.1.25). Catalysed by shikimate dehydrogenase: aroE (IT895_02970).
5. Shikimate <=> Shikimate 3-phosphate. ATP + Shikimate <=> ADP + Shikimate 3-phosphate (R02412, EC 2.7.1.71). Catalysed by shikimate kinase: aroK (IT895_03380).
6. Shikimate 3-phosphate <=> 5-O-(1-Carboxyvinyl)-3-phosphoshikimate. Reaction R03460.
7. 5-O-(1-Carboxyvinyl)-3-phosphoshikimate <=> Chorismate. 5-O-(1-Carboxyvinyl)-3-phosphoshikimate <=> Chorismate + Orthophosphate (R01714, EC 4.2.3.5). Catalysed by chorismate synthase: aroC (IT895_06250).

[Reaction sequence 5 (genes listed for only part of it)]
1. Chorismate <=> 4-Hydroxybenzoate. Reaction R01302.
2. 4-Hydroxybenzoate + all-trans-Polyprenyl diphosphate <=> 4-Hydroxy-3-polyprenylbenzoate. all-trans-Polyprenyl diphosphate + 4-Hydroxybenzoate <=> 4-Hydroxy-3-polyprenylbenzoate + Diphosphate (R05000, EC 2.5.1.39). Catalysed by 4-hydroxybenzoate polyprenyltransferase: ubiA (IT895_18600).
3. 4-Hydroxy-3-polyprenylbenzoate <=> 2-Polyprenylphenol. 2-Polyprenylphenol + CO2 <=> 4-Hydroxy-3-polyprenylbenzoate (R04985, EC 4.1.1.98). Catalysed by 4-hydroxy-3-polyprenylbenzoate decarboxylase: ubiD (IT895_02605).
4. 2-Polyprenylphenol <=> 2-Polyprenyl-6-hydroxyphenol. Reaction R08768.
5. 2-Polyprenyl-6-hydroxyphenol <=> 2-Polyprenyl-6-methoxyphenol. 2-Polyprenyl-6-hydroxyphenol + S-Adenosyl-L-methionine <=> 2-Polyprenyl-6-methoxyphenol + S-Adenosyl-L-homocysteine (R08769, EC 2.1.1.222). Catalysed by 2-polyprenyl-6-hydroxyphenyl methylase / 3-demethylubiquinone-9 3-methyltransferase: ubiG (IT895_09200).
6. 2-Polyprenyl-6-methoxyphenol <=> 2-Methoxy-6-all-trans-polyprenyl-1,4-benzoquinol. 2-Polyprenyl-6-methoxyphenol + Oxygen <=> 2-Methoxy-6-all-trans-polyprenyl-1,4-benzoquinol + H2O (R12658, EC 1.14.13.-). Catalysed by 2-octaprenyl-6-methoxyphenol hydroxylase: ubiH (IT895_00175).
7. 2-Methoxy-6-all-trans-polyprenyl-1,4-benzoquinol <=> 5-Methoxy-2-methyl-3-(all-trans-polyprenyl)benzene-1,4-diol. S-Adenosyl-L-methionine + 2-Methoxy-6-all-trans-polyprenyl-1,4-benzoquinol <=> S-Adenosyl-L-homocysteine + 5-Methoxy-2-methyl-3-(all-trans-polyprenyl)benzene-1,4-diol (R09737, EC 2.1.1.201). Catalysed by demethylmenaquinone methyltransferase / 2-methoxy-6-polyprenyl-1,4-benzoquinol methylase: ubiE (IT895_15440).
8. 5-Methoxy-2-methyl-3-(all-trans-polyprenyl)benzene-1,4-diol <=> 3-Demethylubiquinol. Reaction R12067.
9. 3-Demethylubiquinol <=> Ubiquinol. S-Adenosyl-L-methionine + 3-Demethylubiquinol <=> S-Adenosyl-L-homocysteine + Ubiquinol (R12657, EC 2.1.1.64). Catalysed by 2-polyprenyl-6-hydroxyphenyl methylase / 3-demethylubiquinone-9 3-methyltransferase: ubiG.

[Reaction sequence 6 (genes listed for only part of it)]
1. L-Glutamate <=> L-Glutamyl-tRNA(Glu). Reaction R05578.
2. L-Glutamyl-tRNA(Glu) <=> (S)-4-Amino-5-oxopentanoate. Reaction R04109.
3. (S)-4-Amino-5-oxopentanoate <=> 5-Aminolevulinate. 5-Aminolevulinate <=> (S)-4-Amino-5-oxopentanoate (R02272, EC 5.4.3.8). Catalysed by glutamate-1-semialdehyde 2,1-aminomutase: hemL (IT895_19245).
4. 5-Aminolevulinate <=> Porphobilinogen. 2 5-Aminolevulinate <=> Porphobilinogen + 2 H2O (R00036, EC 4.2.1.24). Catalysed by porphobilinogen synthase: hemB (IT895_15480).
5. Porphobilinogen <=> Hydroxymethylbilane. 4 Porphobilinogen + H2O <=> Hydroxymethylbilane + 4 Ammonia (R00084, EC 2.5.1.61). Catalysed by hydroxymethylbilane synthase: hemC (IT895_18240).
6. Hydroxymethylbilane <=> Uroporphyrinogen III. Reaction R03165.
7. Uroporphyrinogen III <=> Coproporphyrinogen III. Uroporphyrinogen III <=> Coproporphyrinogen III + 4 CO2 (R03197, EC 4.1.1.37). Catalysed by uroporphyrinogen decarboxylase: hemE (IT895_17825).
8. Coproporphyrinogen III <=> Protoporphyrinogen IX. Coproporphyrinogen III + Oxygen <=> Protoporphyrinogen IX + 2 CO2 + 2 H2O (R03220, EC 1.3.3.3). Catalysed by coproporphyrinogen III oxidase: hemF (IT895_02965). Alternatively: Coproporphyrinogen III + 2 S-Adenosyl-L-methionine <=> Protoporphyrinogen IX + 2 CO2 + 2 L-Methionine + 2 5'-Deoxyadenosine (R06895, EC 1.3.98.3). Catalysed by oxygen-independent coproporphyrinogen III oxidase: hemN (IT895_15190).
9. Protoporphyrinogen IX => Protoporphyrin. Protoporphyrinogen IX + 3 Acceptor <=> Protoporphyrin + 3 Reduced acceptor (R12605, EC 1.3.99.-). Catalysed by protoporphyrinogen IX oxidase: hemJ (IT895_19235).
10. Protoporphyrin <=> Heme. Reaction R00310.

[Reaction sequence 7 (genes listed for only part of it)]
1. Acetyl-CoA + Oxaloacetate <=> Citrate. Citrate + CoA <=> Acetyl-CoA + H2O + Oxaloacetate (R00351, EC 2.3.3.1, 2.3.3.5). Catalysed by citrate synthase: gltA (IT895_06040); 2-methylcitrate synthase: prpC (IT895_06660).
2. Citrate <=> cis-Aconitate. Citrate <=> cis-Aconitate + H2O (R01325, EC 4.2.1.3). Catalysed by aconitate hydratase 2 / 2-methylisocitrate dehydratase: acnB (IT895_08440); aconitate hydratase A / 2-methylisocitrate dehydratase: acnA (IT895_15800).
3. cis-Aconitate <=> Isocitrate. Isocitrate <=> cis-Aconitate + H2O (R01900, EC 4.2.1.3). Catalysed by aconitate hydratase 2 / 2-methylisocitrate dehydratase: acnB; aconitate hydratase A / 2-methylisocitrate dehydratase: acnA.
4. Isocitrate <=> Glyoxylate. Reaction R00479.
5. Acetyl-CoA + Glyoxylate <=> (S)-Malate. (S)-Malate + CoA <=> Acetyl-CoA + H2O + Glyoxylate (R00472, EC 2.3.3.9). Catalysed by malate synthase: IT895_17980.
6. (S)-Malate <=> Oxaloacetate. Reaction R00342.

[Reaction sequence 8]
1. 3-Methyl-2-oxobutanoic acid + Acetyl-CoA <=> alpha-Isopropylmalate. alpha-Isopropylmalate + CoA <=> Acetyl-CoA + 3-Methyl-2-oxobutanoic acid + H2O (R01213, EC 2.3.3.13). Catalysed by 2-isopropylmalate synthase: leuA (IT895_11350).
2. alpha-Isopropylmalate <=> (2R,3S)-3-Isopropylmalate. alpha-Isopropylmalate <=> 2-Isopropylmaleate + H2O (R03968, EC 4.2.1.33). Catalysed by 3-isopropylmalate/(R)-2-methylmalate dehydratase large subunit: leuC (IT895_08135); 3-isopropylmalate/(R)-2-methylmalate dehydratase small subunit: leuD (IT895_08140). Then: (2R,3S)-3-Isopropylmalate <=> 2-Isopropylmaleate + H2O (R04001, EC 4.2.1.33). Catalysed by 3-isopropylmalate/(R)-2-methylmalate dehydratase large subunit: leuC; 3-isopropylmalate/(R)-2-methylmalate dehydratase small subunit: leuD.
3. (2R,3S)-3-Isopropylmalate => 4-Methyl-2-oxopentanoate. (2R,3S)-3-Isopropylmalate + NAD+ <=> (2S)-2-Isopropyl-3-oxosuccinate + NADH + H+ (R04426, EC 1.1.1.85). Catalysed by 3-isopropylmalate dehydrogenase: leuB (IT895_08145). Then: 4-Methyl-2-oxopentanoate + CO2 <=> (2S)-2-Isopropyl-3-oxosuccinate (R01652). Non-enzymatic.

[Reaction sequence 9 (genes listed for only part of it)]
1. Lycopene <=> gamma-Carotene (R05341, EC 5.5.1.19). Catalysed by lycopene beta-cyclase: crtY (IT895_03890).
2. gamma-Carotene <=> beta-Carotene (R03824, EC 5.5.1.19). Catalysed by lycopene beta-cyclase: crtY.
3. beta-Carotene <=> beta-Cryptoxanthin. Reaction R07558.
4. beta-Cryptoxanthin <=> Zeaxanthin. Reaction R07559.

[Reaction sequence 10 (genes listed for only part of it)]
1. L-Glutamyl-tRNA(Glu) <=> (S)-4-Amino-5-oxopentanoate. Reaction R04109.
2. (S)-4-Amino-5-oxopentanoate <=> 5-Aminolevulinate. Reaction R02272 (hemL), as in step 3 of reaction sequence 6.
3. 5-Aminolevulinate <=> Porphobilinogen. Reaction R00036 (hemB), as in step 4 of reaction sequence 6.
4. Porphobilinogen <=> Hydroxymethylbilane. Reaction R00084 (hemC), as in step 5 of reaction sequence 6.
5. Hydroxymethylbilane <=> Uroporphyrinogen III. Reaction R03165.
6. Uroporphyrinogen III <=> Precorrin 2. 2 S-Adenosyl-L-methionine + Uroporphyrinogen III <=> 2 S-Adenosyl-L-homocysteine + Precorrin 2 (R03194, EC 2.1.1.107). Catalysed by uroporphyrin-III C-methyltransferase / precorrin-2 dehydrogenase / sirohydrochlorin ferrochelatase: cobA (IT895_08245), cobA (IT895_13865).
7. Precorrin 2 <=> Sirohydrochlorin. Precorrin 2 + NAD+ <=> Sirohydrochlorin + NADH + H+ (R03947, EC 1.3.1.76). Catalysed by uroporphyrin-III C-methyltransferase / precorrin-2 dehydrogenase / sirohydrochlorin ferrochelatase: cobA.
8. Sirohydrochlorin <=> Siroheme. Siroheme + 2 H+ <=> Fe2+ + Sirohydrochlorin (R02864, EC 4.99.1.4). Catalysed by uroporphyrin-III C-methyltransferase / precorrin-2 dehydrogenase / sirohydrochlorin ferrochelatase: cobA.

[Reaction sequence 11 (genes listed for only part of it)]
1. L-Aspartate <=> 4-Phospho-L-aspartate. Reaction R00480.
2. 4-Phospho-L-aspartate <=> L-Aspartate 4-semialdehyde. L-Aspartate 4-semialdehyde + Orthophosphate + NADP+ <=> 4-Phospho-L-aspartate + NADPH + H+ (R02291, EC 1.2.1.11). Catalysed by aspartate-semialdehyde dehydrogenase: asd (IT895_08150).
3. L-Aspartate 4-semialdehyde <=> (2S,4S)-4-Hydroxy-2,3,4,5-tetrahydrodipicolinate. Reaction R10147.
4. (2S,4S)-4-Hydroxy-2,3,4,5-tetrahydrodipicolinate <=> 2,3,4,5-Tetrahydrodipicolinate. 2,3,4,5-Tetrahydrodipicolinate + NAD+ + H2O <=> (2S,4S)-4-Hydroxy-2,3,4,5-tetrahydrodipicolinate + NADH + H+ (R04198, EC 1.17.1.8). Catalysed by 4-hydroxy-tetrahydrodipicolinate reductase: dapB (IT895_01470). Alternatively: 2,3,4,5-Tetrahydrodipicolinate + NADP+ + H2O <=> (2S,4S)-4-Hydroxy-2,3,4,5-tetrahydrodipicolinate + NADPH + H+ (R04199, EC 1.17.1.8). Catalysed by 4-hydroxy-tetrahydrodipicolinate reductase: dapB.
5. 2,3,4,5-Tetrahydrodipicolinate <=> LL-2,6-Diaminoheptanedioate. Reaction R07613.
6. LL-2,6-Diaminoheptanedioate <=> meso-2,6-Diaminoheptanedioate (R02735, EC 5.1.1.7). Catalysed by diaminopimelate epimerase: dapF (IT895_18215).
7. meso-2,6-Diaminoheptanedioate <=> L-Lysine. meso-2,6-Diaminoheptanedioate <=> L-Lysine + CO2 (R00451, EC 4.1.1.20). Catalysed by diaminopimelate decarboxylase: lysA (IT895_18220).

[Reaction sequence 12 (genes listed for only part of it)]
1. Ammonia <=> L-Glutamine. ATP + L-Glutamate + Ammonia <=> ADP + Orthophosphate + L-Glutamine (R00253, EC 6.3.1.2). Catalysed by glutamine synthetase: glnA (IT895_01010).
2. L-Glutamine <=> Carbamoyl phosphate. 2 ATP + L-Glutamine + HCO3- + H2O <=> 2 ADP + Orthophosphate + L-Glutamate + Carbamoyl phosphate (R00575, EC 6.3.5.5). Catalysed by carbamoyl-phosphate synthase large subunit: carB (IT895_01480); carbamoyl-phosphate synthase small subunit: carA (IT895_01475).
3. Carbamoyl phosphate <=> L-Citrulline. Carbamoyl phosphate + L-Ornithine <=> Orthophosphate + L-Citrulline (R01398, EC 2.1.3.3). Catalysed by ornithine carbamoyltransferase: argF (IT895_06755).
4. L-Citrulline <=> N-(L-Arginino)succinate. Reaction R01954.
5. N-(L-Arginino)succinate <=> L-Arginine. N-(L-Arginino)succinate <=> Fumarate + L-Arginine (R01086, EC 4.3.2.1). Catalysed by argininosuccinate lyase: argH (IT895_18230).
6. L-Arginine <=> CO2 + Ammonia. Reaction R13308.

[Further reactions]
3-Oxo-OPC8-CoA <=> OPC6-CoA. OPC6-CoA + Acetyl-CoA <=> CoA + 3-Oxo-OPC8-CoA (R07891, EC 2.3.1.16). Catalysed by acetyl-CoA acyltransferase: fadA (IT895_07020).
3-Oxo-OPC6-CoA <=> OPC4-CoA. OPC4-CoA + Acetyl-CoA <=> CoA + 3-Oxo-OPC6-CoA (R07895, EC 2.3.1.16). Catalysed by acetyl-CoA acyltransferase: fadA.
3-Oxo-OPC4-CoA <=> (+)-7-Isojasmonic acid CoA. (+)-7-Isojasmonic acid CoA + Acetyl-CoA <=> CoA + 3-Oxo-OPC4-CoA (R07899, EC 2.3.1.16). Catalysed by acetyl-CoA acyltransferase: fadA.
Acetyl-CoA <=> Acetoacetyl-CoA. 2 Acetyl-CoA <=> CoA + Acetoacetyl-CoA (R00238, EC 2.3.1.16). Catalysed by acetyl-CoA acyltransferase: fadA.
Glycolate + Oxygen <=> Glyoxylate + Hydrogen peroxide (R00475, EC 1.1.3.15). Catalysed by glycolate dehydrogenase FAD-linked subunit: glcD (IT895_15140); glycolate dehydrogenase FAD-binding subunit: glcE (IT895_15145); glycolate dehydrogenase iron-sulfur subunit: glcF (IT895_15150).
Glycine <=> Ammonia. Glycine + Tetrahydrofolate + NAD+ <=> 5,10-Methylenetetrahydrofolate + Ammonia + CO2 + NADH + H+ (R01221, EC 1.4.1.27). Catalysed by glycine cleavage system P protein (glycine dehydrogenase): gcvP (IT895_09465); dihydrolipoyl dehydrogenase: lpdA (IT895_06075); glycine cleavage system T protein (aminomethyltransferase): gcvT (IT895_09450); glycine cleavage system H protein: gcvH (IT895_09460).
GTP <=> 2,5-Diamino-6-(5-phospho-D-ribosylamino)pyrimidin-4(3H)-one. GTP + 4 H2O <=> Formate + 2,5-Diamino-6-(5-phospho-D-ribosylamino)pyrimidin-4(3H)-one + 2 Orthophosphate (R00425, EC 3.5.4.25). Catalysed by GTP cyclohydrolase II: ribA (IT895_13380), ribA (IT895_17820); 3,4-dihydroxy 2-butanone 4-phosphate synthase / GTP cyclohydrolase II: ribB (IT895_12765).
2,5-Diamino-6-(5-phospho-D-ribosylamino)pyrimidin-4(3H)-one <=> 5-Amino-6-(5'-phosphoribosylamino)uracil. 2,5-Diamino-6-(5-phospho-D-ribosylamino)pyrimidin-4(3H)-one + H2O <=> 5-Amino-6-(5'-phosphoribosylamino)uracil + Ammonia (R03459, EC 3.5.4.26). Catalysed by diaminohydroxyphosphoribosylaminopyrimidine deaminase / 5-amino-6-(5-phosphoribosylamino)uracil reductase: ribD (IT895_12770).
5-Amino-6-(5'-phosphoribosylamino)uracil <=> 5-Amino-6-(5'-phospho-D-ribitylamino)uracil. 5-Amino-6-(5'-phospho-D-ribitylamino)uracil + NADP+ <=> 5-Amino-6-(5'-phosphoribosylamino)uracil + NADPH + H+ (R03458, EC 1.1.1.193). Catalysed by diaminohydroxyphosphoribosylaminopyrimidine deaminase / 5-amino-6-(5-phosphoribosylamino)uracil reductase: ribD.
D-Ribulose 5-phosphate <=> L-3,4-Dihydroxybutan-2-one 4-phosphate. D-Ribulose 5-phosphate <=> L-3,4-Dihydroxybutan-2-one 4-phosphate + Formate (R07281, EC 4.1.99.12). Catalysed by 3,4-dihydroxy 2-butanone 4-phosphate synthase / GTP cyclohydrolase II: ribB.
Demethylmenaquinol <=> Menaquinol. Demethylmenaquinol + S-Adenosyl-L-methionine <=> Menaquinol + S-Adenosyl-L-homocysteine (R09736, EC 2.1.1.163). Catalysed by demethylmenaquinone methyltransferase / 2-methoxy-6-polyprenyl-1,4-benzoquinol methylase: ubiE.
Anthraniloyl-CoA <=> 2-Methylquinolin-4-ol. Anthraniloyl-CoA + 2 Malonyl-CoA <=> 2-Methylquinolin-4-ol + 3 CO2 + 3 CoA (R12049, EC 2.3.1.-). Catalysed by acyl carrier protein: acpP (IT895_10725).
L-Serine <=> O-Acetyl-L-serine. L-Serine + Acetyl-CoA <=> O-Acetyl-L-serine + CoA (R00586, EC 2.3.1.30). Catalysed by serine O-acetyltransferase: cysE (IT895_03045), cysE (IT895_08120).
3-Methyl-2-oxobutanoic acid <=> 2-Dehydropantoate. 5,10-Methylenetetrahydrofolate + 3-Methyl-2-oxobutanoic acid + H2O <=> Tetrahydrofolate + 2-Dehydropantoate (R01226, EC 2.1.2.11). Catalysed by 3-methyl-2-oxobutanoate hydroxymethyltransferase: panB (IT895_01590).
L-Aspartate <=> beta-Alanine. L-Aspartate <=> beta-Alanine + CO2 (R00489, EC 4.1.1.11). Catalysed by aspartate 1-decarboxylase: IT895_01580.
L-Homoserine <=> O-Phospho-L-homoserine. ATP + L-Homoserine <=> ADP + O-Phospho-L-homoserine (R01771, EC 2.7.1.39). Catalysed by homoserine kinase type II: IT895_02035.
delta-Carotene <=> alpha-Carotene (R06962, EC 5.5.1.19). Catalysed by lycopene beta-cyclase: crtY.
Chorismate <=> Prephenate (R01715, EC 5.4.99.5). Catalysed by chorismate mutase / prephenate dehydratase: pheA (IT895_09650).
Prephenate <=> Phenylpyruvate. Prephenate <=> Phenylpyruvate + H2O + CO2 (R01373, EC 4.2.1.51). Catalysed by chorismate mutase / prephenate dehydratase: pheA.
Phenylpyruvate <=> L-Phenylalanine. L-Phenylalanine + 2-Oxoglutarate <=> Phenylpyruvate + L-Glutamate (R00694, EC 2.6.1.1, 2.6.1.9). Catalysed by aspartate aminotransferase: IT895_08230; histidinol-phosphate aminotransferase: IT895_01850.
L-Arogenate <=> L-Phenylalanine. L-Arogenate <=> L-Phenylalanine + H2O + CO2 (R00691, EC 4.2.1.51). Catalysed by chorismate mutase / prephenate dehydratase: pheA.
trans,trans-Farnesyl diphosphate <=> di-trans,poly-cis-Undecaprenyl diphosphate. trans,trans-Farnesyl diphosphate + 8 Isopentenyl diphosphate <=> di-trans,poly-cis-Undecaprenyl diphosphate + 8 Diphosphate (R06447, EC 2.5.1.31). Catalysed by undecaprenyl diphosphate synthase: uppS (IT895_02525).
trans,trans-Farnesyl diphosphate <=> all-trans-Octaprenyl diphosphate. trans,trans-Farnesyl diphosphate + 5 Isopentenyl diphosphate <=> all-trans-Octaprenyl diphosphate + 5 Diphosphate (R09248, EC 2.5.1.90). Catalysed by octaprenyl-diphosphate synthase: ispB (IT895_01250).

Name of this pathway: Biosynthesis of secondary metabolites - Halomonas sp. A40-4
KEGG pathway hspe01110
Class: Pathway map
